Carnobacterium_maltaromaticum_A41_bc85__testmultiplegenomes.RAST.fbamodel (TheMEMOLab/SalmonMicrobialGenomeAtlas_SMGA): Cysteine and methionine metabolism
Organism: Carnobacterium maltaromaticum
15 reactions and 22 genes.
The model file names no subsystems; reactions are grouped by the subsystem or pathway that their identifiers have in BiGG, VMH, KEGG or MetaCyc, so a group may be only a fragment of its pathway.

- Acetyl-CoA + L-Serine → CoA + O-Acetyl-L-serine in the cytosol_0. acetyl CoA L serine O acetyltransferase (EC 2.3.1.30), encoded by Carnobacterium_maltaromaticum_A41_bc85__testmultiplegenomes.RAST.CDS.4070.
- H2S + O-Acetyl-L-serine → Acetate + L-Cysteine in the cytosol_0. O3 acetyl L serine hydrogen sulfide 2 amino 2 carboxyethyltransferase (EC 2.5.1.47, 2.5.1.65), encoded by Carnobacterium_maltaromaticum_A41_bc85__testmultiplegenomes.RAST.CDS.589 or Carnobacterium_maltaromaticum_A41_bc85__testmultiplegenomes.RAST.CDS.588 or Carnobacterium_maltaromaticum_A41_bc85__testmultiplegenomes.RAST.CDS.590.
- H2O + L-Cysteine → NH3 + Pyruvate + H+ + H2S in the cytosol_0. L Cysteine hydrogen sulfide lyase deaminating pyruvate forming (EC 4.1.99.1, 4.4.1.1, 4.4.1.28), encoded by Carnobacterium_maltaromaticum_A41_bc85__testmultiplegenomes.RAST.CDS.86 or Carnobacterium_maltaromaticum_A41_bc85__testmultiplegenomes.RAST.CDS.1280 or Carnobacterium_maltaromaticum_A41_bc85__testmultiplegenomes.RAST.CDS.1279 or Carnobacterium_maltaromaticum_A41_bc85__testmultiplegenomes.RAST.CDS.85.
- H2S + O-Succinyl-L-homoserine → Succinate + Homocysteine in the cytosol_0. O4 succinyl L homoserine hydrogen sulfide S 3 amino 3 carboxypropyltransferase (EC 2.5.1.-, 2.5.1.48), encoded by Carnobacterium_maltaromaticum_A41_bc85__testmultiplegenomes.RAST.CDS.619.
- L-Cysteine + O-Succinyl-L-homoserine ⇌ Succinate + H+ + (2R)-2-azaniumyl-4-{[(2R)-2-azaniumyl-2-carboxylatoethyl]sulfanyl}butanoate in the cytosol_0. O Succinyl L homoserine succinate lyase adding cysteine (EC 2.5.1.48, 4.2.99.9), encoded by Carnobacterium_maltaromaticum_A41_bc85__testmultiplegenomes.RAST.CDS.619.
- Homocysteine + 5-Methyltetrahydropteroyltri-L-glutamate ⇌ L-Methionine + Tetrahydropteroyltri-L-glutamate in the cytosol_0. 5 Methyltetrahydropteroyltri L glutamate L homocysteine S methyltransferase (EC 2.1.1.14), encoded by Carnobacterium_maltaromaticum_A41_bc85__testmultiplegenomes.RAST.CDS.1285.
- H2O + ATP + L-Methionine → Phosphate + PPi + S-Adenosyl-L-methionine + H+ in the cytosol_0. ATP L methionine S adenosyltransferase (EC 2.5.1.6), encoded by Carnobacterium_maltaromaticum_A41_bc85__testmultiplegenomes.RAST.CDS.1244.
- S-Adenosyl-L-methionine + DNA cytosine → S-Adenosyl-homocysteine + H+ + DNA 5-methylcytosine in the cytosol_0. S-Adenosyl-L-methionine:DNA (cytosine-5-)-methyltransferase (EC 2.1.1.37), encoded by Carnobacterium_maltaromaticum_A41_bc85__testmultiplegenomes.RAST.CDS.84 or Carnobacterium_maltaromaticum_A41_bc85__testmultiplegenomes.RAST.CDS.83.
- H2O + S-Adenosyl-homocysteine ⇌ Adenine + S-Ribosylhomocysteine in the cytosol_0. S-Adenosyl-L-homocysteine homocysteinylribohydrolase (EC 3.2.2.9), encoded by Carnobacterium_maltaromaticum_A41_bc85__testmultiplegenomes.RAST.CDS.1447.
- H2O + 5-Methylthioadenosine ⇌ Adenine + 5-Methylthio-D-ribose in the cytosol_0. Methylthioadenosine methylthioribohydrolase (EC 3.2.2.16, 3.2.2.9), encoded by Carnobacterium_maltaromaticum_A41_bc85__testmultiplegenomes.RAST.CDS.1447 and Carnobacterium_maltaromaticum_A41_bc85__testmultiplegenomes.RAST.CDS.1447.
- H2O + L-Methionine + trdox ⇌ L-Methionine S-oxide + trdrd in the cytosol_0. L-methionine:oxidized-thioredoxin S-oxidoreductase (EC 1.8.4.13, 1.8.4.14), encoded by (Carnobacterium_maltaromaticum_A41_bc85__testmultiplegenomes.RAST.CDS.1891 or Carnobacterium_maltaromaticum_A41_bc85__testmultiplegenomes.RAST.CDS.129 or Carnobacterium_maltaromaticum_A41_bc85__testmultiplegenomes.RAST.CDS.263) or Carnobacterium_maltaromaticum_A41_bc85__testmultiplegenomes.RAST.CDS.1505.
- H2S2O3 + O-Acetyl-L-homoserine + trdrd → Acetate + H+ + Sulfite + Homocysteine + trdox in the cytosol_0. O acetyl L homoserine acetate lyase L homocysteine forming, encoded by Carnobacterium_maltaromaticum_A41_bc85__testmultiplegenomes.RAST.CDS.619.
- H2S + O-Acetyl-L-homoserine → Acetate + Homocysteine in the cytosol_0. O acetyl L homoserine hydrogen sulfide S 3 amino 3 carboxypropyltransferase (EC 2.5.1.49, 4.2.99.10), encoded by Carnobacterium_maltaromaticum_A41_bc85__testmultiplegenomes.RAST.CDS.619.
- 2-Oxoglutarate + L-Cysteine ⇌ L-Glutamate + Mercaptopyruvate in the cytosol_0. L-Cysteine:2-oxoglutarate aminotransferase (EC 2.6.1.1, 2.6.1.3), encoded by Carnobacterium_maltaromaticum_A41_bc85__testmultiplegenomes.RAST.CDS.1851 or Carnobacterium_maltaromaticum_A41_bc85__testmultiplegenomes.RAST.CDS.371 or Carnobacterium_maltaromaticum_A41_bc85__testmultiplegenomes.RAST.CDS.2342.
- Succinyl-CoA + L-Homoserine → CoA + O-Succinyl-L-homoserine in the cytosol_0. Succinyl-CoA:L-homoserine O-succinyltransferase (EC 2.3.1.46), encoded by Carnobacterium_maltaromaticum_A41_bc85__testmultiplegenomes.RAST.CDS.617.